# D-Amino acid metabolism - Bacillus cereus Q1
KEGG pathway bcq00470
Organism: Bacillus cereus Q1 (Prokaryotes > Bacteria > Bacilli > Bacillus)
The steps and any description are KEGG's general ones. This genome's genes are matched to them by orthology.
Class: Metabolism > Metabolism of other amino acids

Reactions
- D-Ornithine <=> 5-Amino-2-oxopentanoic acid. D-Ornithine + 2-Oxo acid <=> 5-Amino-2-oxopentanoic acid + D-Amino acid (R02459, EC 2.6.1.21). Catalysed by D-alanine transaminase: dat (BCQ_2192), dat (BCQ_5062).
- D-Arginine <=> 5-Guanidino-2-oxopentanoate. D-Arginine + 2-Oxo acid <=> 5-Guanidino-2-oxopentanoate + D-Amino acid (R02924, EC 2.6.1.21). Catalysed by D-alanine transaminase: dat.
- L-Arginine <=> D-Arginine (R00567, EC 5.1.1.10). Catalysed by amino-acid racemase: racD (BCQ_2161), BCQ_4567.
- L-Alanine <=> D-Alanine (R00401, EC 5.1.1.1). Catalysed by alanine racemase: alr (BCQ_0268), dal (BCQ_2061).
- D-Alanine <=> Pyruvate. D-Alanine + 2-Oxoglutarate <=> Pyruvate + D-Glutamate (R01148, EC 2.6.1.21). Catalysed by D-alanine transaminase: dat.
- D-Alanine => D-Alanyl-D-alanine. ATP + 2 D-Alanine <=> ADP + Orthophosphate + D-Alanyl-D-alanine (R01150, EC 6.3.2.4). Catalysed by D-alanine-D-alanine ligase: ddlA (BCQ_0261), ddlB (BCQ_2484).
- D-Alanine <=> Pyruvate. D-Amino acid + Pyruvate <=> 2-Oxo acid + D-Alanine (R01344, EC 2.6.1.21). Catalysed by D-alanine transaminase: dat.
- D-Alanine => O-D-Alanyl-poly(ribitol phosphate). ATP + D-Alanine + Poly(ribitol phosphate) <=> AMP + Diphosphate + O-D-Alanyl-poly(ribitol phosphate) (R02718, EC 6.1.1.13). Catalysed by D-alanine--poly(phosphoribitol) ligase subunit 1: dltA (BCQ_1445); D-alanine--poly(phosphoribitol) ligase subunit 2: dltC (BCQ_1443).
- L-Aspartate <=> D-Aspartate (R00491, EC 5.1.1.13). Catalysed by aspartate racemase: asp (BCQ_2504).
- L-Glutamine <=> D-Glutamine (R00579, EC 5.1.1.10). Catalysed by amino-acid racemase: racD, BCQ_4567.
- D-Glutamine => D-Glutamate. D-Glutamine + H2O <=> D-Glutamate + Ammonia (R01579, EC 3.5.1.2). Catalysed by glutaminase: glsA (BCQ_0528), BCQ_2956; phosphoribosylformylglycinamidine synthase subunit PurQ / glutaminase: purQ (BCQ_0345).
- D-Glutamate => UDP-N-acetylmuramoyl-L-alanyl-D-glutamate. ATP + UDP-N-acetylmuramoyl-L-alanine + D-Glutamate <=> ADP + Orthophosphate + UDP-N-acetylmuramoyl-L-alanyl-D-glutamate (R02783, EC 6.3.2.9). Catalysed by UDP-N-acetylmuramoylalanine--D-glutamate ligase: murD (BCQ_3698).
- N-Acetyl-D-glutamate <=> N-Acetyl-L-glutamate (R13097, EC 5.1.1.25). Catalysed by L-Ala-D/L-Glu epimerase / N-acetyl-D-glutamate racemase: ykfB (BCQ_2687).
- L-Glutamate <=> D-Glutamate (R00260, EC 5.1.1.3). Catalysed by glutamate racemase: racE (BCQ_0932), racE (BCQ_4288).
- L-Serine <=> D-Serine (R00589, EC 5.1.1.10). Catalysed by amino-acid racemase: racD, BCQ_4567.
- D-Serine <=> Pyruvate. D-Serine <=> Pyruvate + Ammonia (R00221, EC 4.3.1.18). Catalysed by D-serine dehydratase: dsdA (BCQ_1792).
- L-Ornithine <=> D-Ornithine (R00672, EC 5.1.1.10). Catalysed by amino-acid racemase: racD, BCQ_4567.
- D-Phenylalanine <=> Phenylpyruvate. D-Phenylalanine + 2-Oxoglutarate <=> Phenylpyruvate + D-Glutamate (R01582, EC 2.6.1.21). Catalysed by D-alanine transaminase: dat.
- L-Cysteine <=> D-Cysteine (R00903, EC 5.1.1.10). Catalysed by amino-acid racemase: racD, BCQ_4567.
- D-Cysteine => Pyruvate. D-Cysteine + H2O <=> Hydrogen sulfide + Ammonia + Pyruvate (R01874, EC 4.4.1.15). Catalysed by D-cysteine desulfhydrase: BCQ_3043.
- L-Proline <=> D-Proline (R01255, EC 5.1.1.4). Catalysed by proline racemase: prdF (BCQ_0988), BCQ_2673.
- LL-2,6-Diaminoheptanedioate <=> meso-2,6-Diaminoheptanedioate (R02735, EC 5.1.1.7). Catalysed by diaminopimelate epimerase: dapF (BCQ_4756).
- meso-2,6-Diaminoheptanedioate => L-Lysine. meso-2,6-Diaminoheptanedioate <=> L-Lysine + CO2 (R00451, EC 4.1.1.20). Catalysed by diaminopimelate decarboxylase: lysA (BCQ_1492).
- L-Lysine <=> D-Lysine (R00460, EC 5.1.1.10). Catalysed by amino-acid racemase: racD, BCQ_4567.
- D-Lysine => 6-Amino-2-oxohexanoate. D-Lysine + 2-Oxo acid <=> 6-Amino-2-oxohexanoate + D-Amino acid (R02851, EC 2.6.1.21). Catalysed by D-alanine transaminase: dat.
